174.80 (emmamglass/PATHGENN): Thiamine metabolism
Organism: Leptospira borgpetersenii
8 reactions and 8 genes.
The model file names no subsystems; reactions are grouped by the subsystem or pathway that their identifiers have in BiGG, VMH, KEGG or MetaCyc, so a group may be only a fragment of its pathway.
Identifiers like lbj:LBJ_0917 are KEGG genes, often of other species, which seem to stand in for this genome's matching genes.

- Pyruvate + Glyceraldehyde3-phosphate + H+ → CO2 + 1-deoxy-D-xylulose5-phosphate in the cytosol. 1-Deoxy-D-Xylulose-5-Phosphate Synthase (EC 2.2.1.7), encoded by lbj:LBJ_0917.
- 4-Methyl-5--2-hydroxyethyl-thiazole + ATP ⇌ 4-Methyl-5--2-phosphoethyl-thiazole + ADP + H+ in the cytosol. Hydroxyethylthiazole Kinase (EC 2.7.1.50), encoded by lbj:LBJ_0526.
- 4-Amino-2-methyl-5-diphosphomethylpyrimidine + H+ + 4-Methyl-5--2-phosphoethyl-thiazole ⇌ PPi + Thiamine phosphate in the cytosol. Tmp-Ppase (EC 2.5.1.3), encoded by lbj:LBJ_1526 or ffo:FFONT_0261.
- Thiamine phosphate + H2O → Thiamin + Phosphate + H+ in the cytosol. Rxnqt-4191.D (EC 3.1.3.-, 3.1.3.100, 3.1.3.2), encoded by lbl:LBL_2810 or psuu:Psuf_007680 or llm:llmg_1854.
- TPP + H2O ⇌ Phosphate + H+ + Thiamine phosphate in the cytosol. Thiamin Diphosphate Phosphohydrolase (EC 3.6.1.15), encoded by lbl:LBL_2810 or psuu:Psuf_007680.
- ATP + Thiamine phosphate → ADP + TPP in the cytosol. ATP:thiamin-phosphate phosphotransferase (EC 2.7.4.16), encoded by lbl:LBL_0395.
- Toxopyrimidine + ATP ⇌ ADP + H+ + 4-Amino-5-phosphomethyl-2-methylpyrimidine in the cytosol. Hydroxymethylpyrimidine Kinase (Phosphorylating) (EC 2.7.1.49), encoded by ffo:FFONT_0261.
- 4-Amino-5-phosphomethyl-2-methylpyrimidine + ATP ⇌ ADP + 4-Amino-2-methyl-5-diphosphomethylpyrimidine in the cytosol. Hydroxymethylpyrimidine Phosphokinase (EC 2.7.4.7), encoded by ffo:FFONT_0261.

Genes: lbl:LBL_2810, psuu:Psuf_007680, llm:llmg_1854, lbj:LBJ_0917, lbj:LBJ_0526, lbj:LBJ_1526, ffo:FFONT_0261, lbl:LBL_0395